One subsystem of output_pathwaytools_HS (PaulineGHG/aucomana), a genome-scale metabolic model of an organism or community that the file does not name: 5 reactions and 5 genes.

- L-aspartate + dioxygen → H+ + 2-iminosuccinate + hydrogen peroxide in the cytosol. L-aspartate oxidase, encoded by EcHS_A2730.
- 2-iminosuccinate + glycerone phosphate → quinolinate + 2 H2O + phosphate in the cytosol. quinolinate synthetase complex, A subunit, encoded by EcHS_A0804.
- 5-phospho-α-D-ribose 1-diphosphate + quinolinate + 2 H+ → CO2 + β-nicotinate D-ribonucleotide + diphosphate in the cytosol. nicotinate-nucleotide diphosphorylase (carboxylating), encoded by EcHS_A0113.
- ATP + H+ + β-nicotinate D-ribonucleotide → nicotinate adenine dinucleotide + diphosphate in the cytosol. nicotinate (nicotinamide) nucleotide adenylyltransferase, encoded by EcHS_A0691.
- nicotinate adenine dinucleotide + ammonium + ATP → H+ + AMP + diphosphate + NAD+ in the cytosol. NAD+ synthetase, encoded by EcHS_A1822.

Subsystem: NAD de novo biosynthesis I (from aspartate)